A KEGG organism pathway
Organism: Candidatus Minimicrobia naudis (Prokaryotes > Bacteria > Bacteria incertae sedis > Minimicrobia)
Derived from the reference map by orthology, which does not show that the pathway is active here.
Only part of this genome's gene assignments is listed here.

Reactions
* S-Adenosyl-L-methionine <=> S-Adenosylmethioninamine. S-Adenosyl-L-methionine + H+ <=> S-Adenosylmethioninamine + CO2 (R00178, EC 4.1.1.50). Catalysed by S-adenosylmethionine decarboxylase: speD (KOY48_01865).
* dTMP <=> dTDP. ATP + dTMP <=> ADP + dTDP (R02094, EC 2.7.4.9). Catalysed by dTMP kinase: tmk (KOY48_03135).
* UDP-N-acetyl-3-(1-carboxyvinyl)-D-glucosamine <=> UDP-N-acetylmuramate. UDP-N-acetylmuramate + NAD+ <=> UDP-N-acetyl-3-(1-carboxyvinyl)-D-glucosamine + NADH + H+ (R03191, EC 1.3.1.98). Catalysed by UDP-N-acetylmuramate dehydrogenase: murB (KOY48_04585).
* UDP-N-acetyl-3-(1-carboxyvinyl)-D-glucosamine <=> UDP-N-acetylmuramate. UDP-N-acetylmuramate + NADP+ <=> UDP-N-acetyl-3-(1-carboxyvinyl)-D-glucosamine + NADPH + H+ (R03192, EC 1.3.1.98). Catalysed by UDP-N-acetylmuramate dehydrogenase: murB.
* UDP-alpha-D-galactose <=> UDP-glucose. UDP-glucose <=> UDP-alpha-D-galactose (R00291, EC 5.1.3.2). Catalysed by UDP-glucose 4-epimerase: galE (KOY48_05240).
* Ammonia <=> Carbamoyl phosphate. ATP + Ammonia + HCO3- <=> ADP + Carbamoyl phosphate + H2O (R00150, EC 2.7.2.2). Catalysed by carbamate kinase: arcC (KOY48_05155).
* L-Cysteine + [Enzyme]-cysteine <=> [Enzyme]-S-sulfanylcysteine. [Enzyme]-cysteine + L-Cysteine <=> [Enzyme]-S-sulfanylcysteine + L-Alanine (R07460, EC 2.8.1.7). Catalysed by cysteine desulfurase: KOY48_04295.
* Tetrahydrofolate <=> 10-Formyltetrahydrofolate. L-Methionyl-tRNA + 10-Formyltetrahydrofolate <=> Tetrahydrofolate + N-Formylmethionyl-tRNA (R03940, EC 2.1.2.9). Catalysed by methionyl-tRNA formyltransferase: fmt (KOY48_01025).
* dUDP <=> dUMP. ATP + dUMP <=> ADP + dUDP (R02098, EC 2.7.4.9). Catalysed by dTMP kinase: tmk.
* meso-2,6-Diaminoheptanedioate <=> UDP-N-acetylmuramoyl-L-alanyl-gamma-D-glutamyl-meso-2,6-diaminopimelate. ATP + UDP-N-acetylmuramoyl-L-alanyl-D-glutamate + meso-2,6-Diaminoheptanedioate <=> ADP + Orthophosphate + UDP-N-acetylmuramoyl-L-alanyl-gamma-D-glutamyl-meso-2,6-diaminopimelate (R02788, EC 6.3.2.13). Catalysed by UDP-N-acetylmuramoyl-L-alanyl-D-glutamate--2,6-diaminopimelate ligase: murE (KOY48_00220).
* UDP-N-acetylmuramoyl-L-alanyl-D-glutamyl-6-carboxy-L-lysyl-D-alanyl-D-alanine <=> Undecaprenyl-diphospho-N-acetylmuramoyl-L-alanyl-D-glutamyl-meso-2,6-diaminopimeloyl-D-alanyl-D-alanine. UDP-N-acetylmuramoyl-L-alanyl-D-glutamyl-6-carboxy-L-lysyl-D-alanyl-D-alanine + di-trans,poly-cis-Undecaprenyl phosphate <=> UMP + Undecaprenyl-diphospho-N-acetylmuramoyl-L-alanyl-D-glutamyl-meso-2,6-diaminopimeloyl-D-alanyl-D-alanine (R05630, EC 2.7.8.13). Catalysed by phospho-N-acetylmuramoyl-pentapeptide-transferase: KOY48_01825.
* Sucrose <=> D-Glucose + D-Fructose. Sucrose + H2O <=> D-Fructose + D-Glucose (R00801, EC 3.2.1.20). Catalysed by alpha-glucosidase: KOY48_03310, KOY48_03320.
* Maltose <=> D-Glucose. Maltose + H2O <=> 2 D-Glucose (R00028, EC 3.2.1.20). Catalysed by alpha-glucosidase: KOY48_03310, KOY48_03320.
* UDPMurNAc(oyl-L-Ala-D-gamma-Glu-L-Lys-D-Ala-D-Ala) <=> MurAc(oyl-L-Ala-D-gamma-Glu-L-Lys-D-Ala-D-Ala)-diphospho-undecaprenol. UDPMurNAc(oyl-L-Ala-D-gamma-Glu-L-Lys-D-Ala-D-Ala) + di-trans,poly-cis-Undecaprenyl phosphate <=> UMP + MurAc(oyl-L-Ala-D-gamma-Glu-L-Lys-D-Ala-D-Ala)-diphospho-undecaprenol (R05629, EC 2.7.8.13). Catalysed by phospho-N-acetylmuramoyl-pentapeptide-transferase: KOY48_01825.
* Carbamate <=> Carbamoyl phosphate. ATP + Carbamate <=> ADP + Carbamoyl phosphate (R01395, EC 2.7.2.2). Catalysed by carbamate kinase: arcC.
* Glutaminyl-tRNA <=> L-Glutamyl-tRNA(Gln). Glutaminyl-tRNA + L-Glutamate + Orthophosphate + ADP <=> L-Glutamyl-tRNA(Gln) + L-Glutamine + ATP + H2O (R03905, EC 6.3.5.7). Catalysed by aspartyl-tRNA(Asn)/glutamyl-tRNA(Gln) amidotransferase subunit B: KOY48_03660; aspartyl-tRNA(Asn)/glutamyl-tRNA(Gln) amidotransferase subunit C: gatC (KOY48_03680).

Other genes on the map
* KOY48_02165: F0F1 ATP synthase subunit A [K02108]

Name of this pathway: Metabolic pathways - Candidatus Minimicrobia naudis
KEGG pathway mnd01100
Class: Pathway map
